Arginine and proline metabolism - Flavobacterium psychrophilum JIP02/86
KEGG pathway fps00330
Organism: Flavobacterium psychrophilum JIP02/86 (Prokaryotes > Bacteria > Bacteroidota > Flavobacterium)
Projected from a reference pathway through KEGG orthologs, so not all of it need apply to this organism.
Class: Metabolism > Amino acid metabolism

Proline metabolism (module M00972, complete in this genome):
1) L-Ornithine <=> L-Glutamate 5-semialdehyde. L-Ornithine + 2-Oxoglutarate <=> L-Glutamate 5-semialdehyde + L-Glutamate (R00667, EC 2.6.1.13). Catalysed by ornithine--oxo-acid transaminase: rocD (FP0739).
2) L-Glutamate 5-semialdehyde <=> (S)-1-Pyrroline-5-carboxylate. L-Glutamate 5-semialdehyde <=> (S)-1-Pyrroline-5-carboxylate + H2O (R03314). Non-enzymatic.
3) (S)-1-Pyrroline-5-carboxylate <=> L-Proline. L-Proline + NAD+ <=> (S)-1-Pyrroline-5-carboxylate + NADH + H+ (R01248, EC 1.5.1.2). Catalysed by pyrroline-5-carboxylate reductase: proC (FP0066). Alternatively: L-Proline + NADP+ <=> (S)-1-Pyrroline-5-carboxylate + NADPH + H+ (R01251, EC 1.5.1.2). Catalysed by pyrroline-5-carboxylate reductase: proC.
4) L-Proline => (S)-1-Pyrroline-5-carboxylate. L-Proline + Quinone <=> (S)-1-Pyrroline-5-carboxylate + Hydroquinone (R01253, EC 1.5.5.2). Catalysed by proline dehydrogenase: putA (FP1706).

Polyamine biosynthesis, arginine => agmatine => putrescine => spermidine (module M00133, partly present):
1) L-Arginine => Agmatine. L-Arginine <=> Agmatine + CO2 (R00566, EC 4.1.1.19). Catalysed by arginine decarboxylase: speA (FP1708).
2) Agmatine => Putrescine. Agmatine + H2O <=> Putrescine + Urea (R01157, EC 3.5.3.11). Catalysed by agmatinase: speB (FP2214).
3) New starting compound: S-Adenosyl-L-methionine => S-Adenosylmethioninamine. Reaction R00178. No gene is listed for this step.
4) S-Adenosylmethioninamine + Putrescine => Spermidine. Reaction R01920. No gene is listed for this step.

Further reactions:
* N4-Acetylaminobutanal => 4-Acetamidobutanoate. N4-Acetylaminobutanal + NAD+ + H2O <=> 4-Acetamidobutanoate + NADH + H+ (R05050, EC 1.2.1.3). Catalysed by aldehyde dehydrogenase (NAD+): aldH (FP0888).
* L-Glutamate 5-semialdehyde => L-Glutamate. L-Glutamate 5-semialdehyde + NADP+ + H2O <=> L-Glutamate + NADPH + H+ (R13148, EC 1.2.1.88). Catalysed by 1-pyrroline-5-carboxylate dehydrogenase: pruA (FP0415).
* 4-Aminobutyraldehyde => 4-Aminobutanoate. 4-Aminobutyraldehyde + NADP+ + H2O <=> 4-Aminobutanoate + NADPH + H+ (R01986, EC 1.2.1.3). Catalysed by aldehyde dehydrogenase (NAD+): aldH.
* 4-Aminobutyraldehyde => 4-Aminobutanoate. 4-Aminobutyraldehyde + NAD+ + H2O <=> 4-Aminobutanoate + NADH + H+ (R02549, EC 1.2.1.3). Catalysed by aldehyde dehydrogenase (NAD+): aldH.
* Putrescine => N-Acetylputrescine. Acetyl-CoA + Putrescine <=> CoA + N-Acetylputrescine (R01154, EC 2.3.1.57). Catalysed by diamine N-acetyltransferase: FP1214.
* L-Glutamate 5-semialdehyde => L-Glutamate. L-Glutamate 5-semialdehyde + NAD+ + H2O <=> L-Glutamate + NADH + H+ (R00245, EC 1.2.1.88). Catalysed by 1-pyrroline-5-carboxylate dehydrogenase: pruA.
* (S)-1-Pyrroline-5-carboxylate => L-Glutamate. (S)-1-Pyrroline-5-carboxylate + NAD+ + 2 H2O <=> L-Glutamate + NADH + H+ (R00707, EC 1.2.1.88). Catalysed by 1-pyrroline-5-carboxylate dehydrogenase: pruA.
* L-1-Pyrroline-3-hydroxy-5-carboxylate => Hydroxyproline. Hydroxyproline + NAD+ <=> L-1-Pyrroline-3-hydroxy-5-carboxylate + NADH + H+ (R03291, EC 1.5.1.2). Catalysed by pyrroline-5-carboxylate reductase: proC.
* L-1-Pyrroline-3-hydroxy-5-carboxylate => Hydroxyproline. Hydroxyproline + NADP+ <=> L-1-Pyrroline-3-hydroxy-5-carboxylate + NADPH + H+ (R03293, EC 1.5.1.2). Catalysed by pyrroline-5-carboxylate reductase: proC.
* L-4-Hydroxyglutamate semialdehyde => L-erythro-4-Hydroxyglutamate. L-erythro-4-Hydroxyglutamate + NADH + H+ <=> L-4-Hydroxyglutamate semialdehyde + NAD+ + H2O (R05051, EC 1.2.1.88). Catalysed by 1-pyrroline-5-carboxylate dehydrogenase: pruA.
* L-erythro-4-Hydroxyglutamate => (4R)-4-Hydroxy-2-oxoglutarate. L-erythro-4-Hydroxyglutamate + 2-Oxoglutarate <=> (4R)-4-Hydroxy-2-oxoglutarate + L-Glutamate (R05052, EC 2.6.1.1). Catalysed by aspartate aminotransferase: aspC1 (FP0412), aspC2 (FP1696).
* L-1-Pyrroline-3-hydroxy-5-carboxylate => L-erythro-4-Hydroxyglutamate. L-1-Pyrroline-3-hydroxy-5-carboxylate + NAD+ + 2 H2O <=> L-erythro-4-Hydroxyglutamate + NADH + H+ (R04444, EC 1.2.1.88). Catalysed by 1-pyrroline-5-carboxylate dehydrogenase: pruA.
* L-1-Pyrroline-3-hydroxy-5-carboxylate => L-erythro-4-Hydroxyglutamate. L-1-Pyrroline-3-hydroxy-5-carboxylate + NADP+ + 2 H2O <=> L-erythro-4-Hydroxyglutamate + NADPH + H+ (R04445, EC 1.2.1.88). Catalysed by 1-pyrroline-5-carboxylate dehydrogenase: pruA.

Compounds on the reference map, across all species:
CO2; Peptide; Ammonia; S-Adenosyl-L-methionine; Pyruvate; L-Glutamate; Glyoxylate; L-Aspartate; L-Arginine; L-Glutamine; L-Ornithine; Urea; Fumarate; Putrescine; L-Proline; Carbamoyl phosphate; Agmatine; Sarcosine; p-Coumaroyl-CoA; Creatine; Spermidine; L-Citrulline; 4-Aminobutanoate; Feruloyl-CoA; 5-Aminopentanoate; 2,5-Dioxopentanoate; N-Carbamoylputrescine; N-Acetylornithine; L-Aspartate 4-semialdehyde; Nitric oxide; 4-Aminobutyraldehyde; Guanidinoacetate; N-Acetyl-L-glutamate; Spermine; D-Proline; Creatinine; Homocarnosine; 1,3-Diaminopropane; Urea-1-carboxylate; 4-Guanidinobutanoate; N-Carbamoylsarcosine; 5-Amino-2-oxopentanoic acid; S-Adenosylmethioninamine; Hydroxyproline; L-Glutamate 5-semialdehyde; N-Acetyl-L-glutamate 5-semialdehyde; Nopaline; 4-Oxoproline; Phosphocreatine; N-Methylhydantoin; 4-Guanidinobutanal; N-Acetylputrescine; 4-Acetamidobutanoate; 4-Guanidinobutanamide; Phosphoguanidinoacetate; L-Glutamyl 5-phosphate; N2-Succinyl-L-arginine; Norspermidine; N-(L-Arginino)succinate; N2-Succinyl-L-ornithine; cis-4-Hydroxy-D-proline; 1-Pyrroline-2-carboxylate; 5-Guanidino-2-oxopentanoate; (S)-1-Pyrroline-5-carboxylate; N-Acetyl-L-glutamate 5-phosphate; Octopine; L-1-Pyrroline-3-hydroxy-5-carboxylate; 1-Pyrroline-4-hydroxy-2-carboxylate; p-Coumaroylagmatine; N-Succinyl-L-glutamate; N-Succinyl-L-glutamate 5-semialdehyde; N(omega)-Hydroxyarginine; N4-Acetylaminobutanal; L-4-Hydroxyglutamate semialdehyde; Linatine; 2-Oxo-4-hydroxy-5-aminovalerate; Pyrrole-2-carboxylate; L-Arginine phosphate; (4R)-4-Hydroxy-2-oxoglutarate; L-erythro-4-Hydroxyglutamate; Feruloylputrescine; N-Acetyl-L-citrulline; gamma-L-Glutamylputrescine; gamma-Glutamyl-gamma-aminobutyraldehyde; 4-(L-gamma-Glutamylamino)butanoate; N-Succinyl-L-citrulline; Carboxyspermidine; Carboxynorspermidine; Feruloylagmatine; p-Coumaroylputrescine

Modules complete in this genome:
* Proline degradation, proline => glutamate (M00970)
* Proline metabolism (M00972)
